One subsystem of Psychrobacter_cryohalolentis_S24_bc20_testmultiplegenomes (TheMEMOLab/SalmonMicrobialGenomeAtlas_SMGA), a genome-scale metabolic model of Psychrobacter cryohalolentis: 85 reactions.
The model file names no subsystems; reactions are grouped by the subsystem or pathway that their identifiers have in BiGG, VMH, KEGG or MetaCyc, so a group may be only a fragment of its pathway.

- ATP + H2O => H+ + ADP + Phosphate in the cytosol. DM_atp_c_, no gene assigned.
Boundary reactions, extracellular space, both ways: 1,2-Diacyl-sn-glycerol (dioctadecanoyl, n-C18:0); Acetoacetate; D-Alanine; L-Alanine; D-Alanyl-D-alanine; Allantoin; S-Adenosyl-L-methionine; L-Arginine; L-Asparagine; Arsenite; L-Aspartate; (R)-3-Hydroxybutanoate; Biotin; Butyrate (n-C4:0); Calcium; Cob(I)alamin; Cadmium; Cys Gly; Choline; Chloride; CO2; Co2+; L-Carnitine; Cytosine; Copper; L-Cysteine; Iron (Fe3+); Ferrichrome; Folate; D-Glucose; L-Glutamine; L-Glutamate; Glycine; Glycine betaine; H+; Hydrogen; H2O; Mercury charged 2; L-Histidine; L-Isoleucine; Potassium; L-Lactate; L-Leucine; L-Lysine; Methanol; D-Methionine; L-Methionine; L-methionine-R-sulfoxide; L-Methionine Sulfoxide; Magnesium; Manganese; Sodium; Nicotinate; Ammonium; Nickel; NMN; O2; Ornithine; Pb; L-Phenylalanine; Protoheme; Phosphate; pnto_R; Diphosphate; L-Proline; Putrescine; Pyridoxal; Ubiquinone-8; Riboflavin; L-Serine; Sulfate; Spermidine; Thiamin; L-Threonine; Thymine; L-Tryptophan; Thiosulfate; Tetradecanoate (n-C14:0); L-Tyrosine; Uracil; Urea; L-Valine; Zinc.
Boundary reactions, cytosol, both ways: Biomass: total.

Subsystem: Exchange/demand reaction